AGORA2 Helicobacter pylori 51: Tyrosine metabolism
Organism: Helicobacter pylori 51
6 reactions and 6 genes.
Reactions are grouped by the subsystem they have in other AGORA2 strains.

1. 3, 4-Dihydroxyphenylethyleneglycol:NAD+ Oxidoreductase (34DHOXPEGOX), EC 1.1.1.1
   3,4-Dihydroxymandelaldehyde + H+ + NADH ⇌ 3,4-Dihydroxyphenylethyleneglycol + NAD+  (cytoplasm)
   Genes: KHP_RS05325
   Rhea 31150; KEGG R04880; MetaNetX MNXR94833

2. Arogenate dehydrogenase (NAD+) (L_AROND), EC 1.3.1.43
   L-Arogenate + NAD+ ⇌ CO2 + NADH + L-tyrosine  (cytoplasm)
   Genes: 290847.5.23_24.peg
   MetaNetX MNXR7251

3. Tyrosine Transaminase (TYRTA), EC 2.6.1.1, 2.6.1.5, 2.6.1.57, 2.6.1.9
   2-Oxoglutarate + L-tyrosine ⇌ 3-(4-hydroxyphenyl)pyruvate + L-glutamate  (cytoplasm)
   Genes: 290847.5.712_10_21.peg
   KEGG R00734; MetaNetX MNXR105000

4. prephenate dehydrogenase (PPND), EC 1.3.1.12
   NAD+ + Prephenate → 3-(4-hydroxyphenyl)pyruvate + CO2 + NADH  (cytoplasm)
   Genes: 290847.5.23_24.peg
   MetaNetX MNXR4402

5. PrephenateNADP+ oxidoreductase(decarboxylating) (PPND2), EC 1.3.1.13
   NADP+ + Prephenate → 3-(4-hydroxyphenyl)pyruvate + CO2 + NADPH  (cytoplasm)
   Genes: KHP_RS00145 or WP_000643493.1
   MetaNetX MNXR4403

6. ATP:[protein]-L-tyrosine O-phosphotransferase (receptor-type) (PTPT)
   ATP + H+ + Protein tyrosine ⇌ Protein Tyrosine Phosphate + ADP  (cytoplasm)
   Genes: WP_001168576.1